A KEGG organism pathway
Organism: Sinimarinibacterium sp. NLF-5-8 (Prokaryotes > Bacteria > other Gammaproteobacteria > Sinimarinibacterium)
The steps and any description are KEGG's general ones. This genome's genes are matched to them by orthology.

[Reaction sequence 1]
(1) L-Glutamate => L-Glutamyl-tRNA(Glu). tRNA(Glu) + L-Glutamate + ATP <=> L-Glutamyl-tRNA(Glu) + Diphosphate + AMP (R05578, EC 6.1.1.17). Catalysed by glutamyl-tRNA synthetase: gltX (GT972_01480).
(2) L-Glutamyl-tRNA(Glu) => (S)-4-Amino-5-oxopentanoate. L-Glutamyl-tRNA(Glu) + NADPH + H+ <=> (S)-4-Amino-5-oxopentanoate + tRNA(Glu) + NADP+ (R04109, EC 1.2.1.70). Catalysed by glutamyl-tRNA reductase: GT972_08535.
(3) (S)-4-Amino-5-oxopentanoate => 5-Aminolevulinate. 5-Aminolevulinate <=> (S)-4-Amino-5-oxopentanoate (R02272, EC 5.4.3.8). Catalysed by glutamate-1-semialdehyde 2,1-aminomutase: hemL (GT972_00745).
(4) 5-Aminolevulinate => Porphobilinogen. 2 5-Aminolevulinate <=> Porphobilinogen + 2 H2O (R00036, EC 4.2.1.24). Catalysed by porphobilinogen synthase: hemB (GT972_10280).
(5) Porphobilinogen => Hydroxymethylbilane. 4 Porphobilinogen + H2O <=> Hydroxymethylbilane + 4 Ammonia (R00084, EC 2.5.1.61). Catalysed by hydroxymethylbilane synthase: hemC (GT972_09550).
(6) Hydroxymethylbilane => Uroporphyrinogen III. Hydroxymethylbilane <=> Uroporphyrinogen III + H2O (R03165, EC 4.2.1.75). Catalysed by uroporphyrinogen-III synthase: GT972_09545.
(7) Uroporphyrinogen III => Coproporphyrinogen III. Uroporphyrinogen III <=> Coproporphyrinogen III + 4 CO2 (R03197, EC 4.1.1.37). Catalysed by uroporphyrinogen decarboxylase: hemE (GT972_11070).
(8) Coproporphyrinogen III => Protoporphyrinogen IX. Coproporphyrinogen III + Oxygen <=> Protoporphyrinogen IX + 2 CO2 + 2 H2O (R03220, EC 1.3.3.3). Catalysed by coproporphyrinogen III oxidase: hemF (GT972_11205).
(9) Protoporphyrinogen IX => Protoporphyrin. Protoporphyrinogen IX + 3 Acceptor <=> Protoporphyrin + 3 Reduced acceptor (R12605, EC 1.3.99.-). Catalysed by protoporphyrinogen IX oxidase: hemJ (GT972_13370).
(10) Protoporphyrin => Heme. Protoporphyrin + Fe2+ <=> Heme + 2 H+ (R00310, EC 4.98.1.1). Catalysed by protoporphyrin/coproporphyrin ferrochelatase: GT972_08000.

[Reaction sequence 2]
(1) L-Glutamyl-tRNA(Glu) => (S)-4-Amino-5-oxopentanoate. Reaction R04109 (GT972_08535), as in step 2 of reaction sequence 1.
(2) (S)-4-Amino-5-oxopentanoate => 5-Aminolevulinate. Reaction R02272 (hemL), as in step 3 of reaction sequence 1.
(3) 5-Aminolevulinate => Porphobilinogen. Reaction R00036 (hemB), as in step 4 of reaction sequence 1.
(4) Porphobilinogen => Hydroxymethylbilane. Reaction R00084 (hemC), as in step 5 of reaction sequence 1.
(5) Hydroxymethylbilane => Uroporphyrinogen III. Reaction R03165 (GT972_09545), as in step 6 of reaction sequence 1.
(6) Uroporphyrinogen III => Precorrin 2. 2 S-Adenosyl-L-methionine + Uroporphyrinogen III <=> 2 S-Adenosyl-L-homocysteine + Precorrin 2 (R03194, EC 2.1.1.107). Catalysed by uroporphyrin-III C-methyltransferase / precorrin-2 dehydrogenase / sirohydrochlorin ferrochelatase: cobA (GT972_06580); uroporphyrin-III C-methyltransferase: GT972_09540.
(7) Precorrin 2 => Sirohydrochlorin. Precorrin 2 + NAD+ <=> Sirohydrochlorin + NADH + H+ (R03947, EC 1.3.1.76). Catalysed by uroporphyrin-III C-methyltransferase / precorrin-2 dehydrogenase / sirohydrochlorin ferrochelatase: cobA.
(8) Sirohydrochlorin => Siroheme. Siroheme + 2 H+ <=> Fe2+ + Sirohydrochlorin (R02864, EC 4.99.1.4). Catalysed by uroporphyrin-III C-methyltransferase / precorrin-2 dehydrogenase / sirohydrochlorin ferrochelatase: cobA.

[Reaction sequence 3 (genes listed for only part of it)]
(1) GTP => Formamidopyrimidine nucleoside triphosphate. GTP + H2O <=> Formamidopyrimidine nucleoside triphosphate (R00428, EC 3.5.4.16). Catalysed by GTP cyclohydrolase IA: GT972_06735.
(2) Formamidopyrimidine nucleoside triphosphate => 2,5-Diaminopyrimidine nucleoside triphosphate. Formamidopyrimidine nucleoside triphosphate + H2O <=> 2,5-Diaminopyrimidine nucleoside triphosphate + Formate (R05046, EC 3.5.4.16). Catalysed by GTP cyclohydrolase IA: GT972_06735.
(3) 2,5-Diaminopyrimidine nucleoside triphosphate <=> 2,5-Diamino-6-(5'-triphosphoryl-3',4'-trihydroxy-2'-oxopentyl)-amino-4-oxopyrimidine (R05048, EC 3.5.4.16). Catalysed by GTP cyclohydrolase IA: GT972_06735.
(4) 2,5-Diamino-6-(5'-triphosphoryl-3',4'-trihydroxy-2'-oxopentyl)-amino-4-oxopyrimidine => 7,8-Dihydroneopterin 3'-triphosphate. 7,8-Dihydroneopterin 3'-triphosphate + H2O <=> 2,5-Diamino-6-(5'-triphosphoryl-3',4'-trihydroxy-2'-oxopentyl)-amino-4-oxopyrimidine (R04639, EC 3.5.4.16). Catalysed by GTP cyclohydrolase IA: GT972_06735.
(5) 7,8-Dihydroneopterin 3'-triphosphate => Dihydroneopterin phosphate. Reaction R04638. No gene is listed for this step.
(6) Dihydroneopterin phosphate => 7,8-Dihydroneopterin. Reaction R04621. No gene is listed for this step.
Alternative to steps 5-6: 7,8-Dihydroneopterin 3'-triphosphate => 7,8-Dihydroneopterin. 7,8-Dihydroneopterin 3'-triphosphate + 3 H2O <=> 7,8-Dihydroneopterin + 3 Orthophosphate (R04620, EC 3.1.3.1). Catalysed by alkaline phosphatase D: GT972_12830.
(7) 7,8-Dihydroneopterin => 6-(Hydroxymethyl)-7,8-dihydropterin. 7,8-Dihydroneopterin <=> Glycolaldehyde + 6-(Hydroxymethyl)-7,8-dihydropterin (R03504, EC 4.1.2.25). Catalysed by 7,8-dihydroneopterin aldolase/epimerase/oxygenase: folB (GT972_12165).
(8) 6-(Hydroxymethyl)-7,8-dihydropterin => 6-Hydroxymethyl-7,8-dihydropterin diphosphate. ATP + 6-(Hydroxymethyl)-7,8-dihydropterin <=> AMP + 6-Hydroxymethyl-7,8-dihydropterin diphosphate (R03503, EC 2.7.6.3). Catalysed by 2-amino-4-hydroxy-6-hydroxymethyldihydropteridine diphosphokinase: folK (GT972_00095).
(9) From the product of step 7: 6-(Hydroxymethyl)-7,8-dihydropterin => Dihydropteroate. 6-(Hydroxymethyl)-7,8-dihydropterin + 4-Aminobenzoate <=> Dihydropteroate + H2O (R03066, EC 2.5.1.15). Catalysed by dihydropteroate synthase: folP (GT972_04815).
(10) From the product of step 8: 6-Hydroxymethyl-7,8-dihydropterin diphosphate => Dihydropteroate. 6-Hydroxymethyl-7,8-dihydropterin diphosphate + 4-Aminobenzoate <=> Diphosphate + Dihydropteroate (R03067, EC 2.5.1.15). Catalysed by dihydropteroate synthase: folP.
(11) Dihydropteroate => Dihydrofolate. ATP + Dihydropteroate + L-Glutamate <=> ADP + Orthophosphate + Dihydrofolate (R02237, EC 6.3.2.12, 6.3.2.17). Catalysed by dihydrofolate synthase / folylpolyglutamate synthase: folC (GT972_05855).
(12) Dihydrofolate <=> Tetrahydrofolate. Tetrahydrofolate + NAD+ <=> Dihydrofolate + NADH + H+ (R00936, EC 1.5.1.3). Catalysed by dihydrofolate reductase: GT972_07465. Alternatively: Tetrahydrofolate + NADP+ <=> Dihydrofolate + NADPH + H+ (R00939, EC 1.5.1.3). Catalysed by dihydrofolate reductase: GT972_07465.

[Reaction sequence 4]
(1) UMP <=> UDP. ATP + UMP <=> ADP + UDP (R00158, EC 2.7.4.22). Catalysed by uridylate kinase: GT972_01605.
(2) UDP <=> UTP. ATP + UDP <=> ADP + UTP (R00156, EC 2.7.4.6). Catalysed by nucleoside-diphosphate kinase: GT972_05955.
(3) UTP => CTP. ATP + UTP + Ammonia <=> ADP + Orthophosphate + CTP (R00571, EC 6.3.4.2). Catalysed by CTP synthase: GT972_03885. Alternatively: ATP + UTP + L-Glutamine + H2O <=> ADP + Orthophosphate + CTP + L-Glutamate (R00573, EC 6.3.4.2). Catalysed by CTP synthase: GT972_03885.
(4) CTP <=> CDP. ATP + CDP <=> ADP + CTP (R00570, EC 2.7.4.6). Catalysed by nucleoside-diphosphate kinase: GT972_05955.

[Reaction sequence 5]
(1) L-Aspartate => Iminoaspartate. L-Aspartate + Oxygen <=> Iminoaspartate + Hydrogen peroxide (R00481, EC 1.4.3.16). Catalysed by L-aspartate oxidase: nadB (GT972_06475).
(2) Iminoaspartate => Quinolinate. Quinolinate + 2 H2O + Orthophosphate <=> Iminoaspartate + Glycerone phosphate (R04292, EC 2.5.1.72). Catalysed by quinolinate synthase: nadA (GT972_06870).
(3) Quinolinate => Nicotinate D-ribonucleotide. Nicotinate D-ribonucleotide + Diphosphate + CO2 <=> Quinolinate + 5-Phospho-alpha-D-ribose 1-diphosphate (R03348, EC 2.4.2.19). Catalysed by nicotinate-nucleotide pyrophosphorylase (carboxylating): nadC (GT972_06920).
(4) Nicotinate D-ribonucleotide => Deamino-NAD+. ATP + Nicotinate D-ribonucleotide <=> Diphosphate + Deamino-NAD+ (R03005, EC 2.7.7.18). Catalysed by nicotinate-nucleotide adenylyltransferase: nadD (GT972_07430).
(5) Deamino-NAD+ => NAD+. ATP + Deamino-NAD+ + Ammonia <=> AMP + Diphosphate + NAD+ (R00189, EC 6.3.1.5). Catalysed by NAD+ synthase: nadE (GT972_04750).

[Reaction sequence 6]
(1) L-Valine <=> 3-Methyl-2-oxobutanoic acid. L-Valine + 2-Oxoglutarate <=> 3-Methyl-2-oxobutanoic acid + L-Glutamate (R01214, EC 2.6.1.42). Catalysed by branched-chain amino acid aminotransferase: GT972_00520, GT972_14140.
(2) 3-Methyl-2-oxobutanoic acid => 2-Dehydropantoate. 5,10-Methylenetetrahydrofolate + 3-Methyl-2-oxobutanoic acid + H2O <=> Tetrahydrofolate + 2-Dehydropantoate (R01226, EC 2.1.2.11). Catalysed by 3-methyl-2-oxobutanoate hydroxymethyltransferase: panB (GT972_04380).
(3) 2-Dehydropantoate => (R)-Pantoate. (R)-Pantoate + NADP+ <=> 2-Dehydropantoate + NADPH + H+ (R02472, EC 1.1.1.169). Catalysed by 2-dehydropantoate 2-reductase: GT972_05620.
(4) New starting compound: L-Aspartate => beta-Alanine. L-Aspartate <=> beta-Alanine + CO2 (R00489, EC 4.1.1.11). Catalysed by aspartate 1-decarboxylase: GT972_04390.
(5) (R)-Pantoate + beta-Alanine => Pantothenate. ATP + (R)-Pantoate + beta-Alanine <=> AMP + Diphosphate + Pantothenate (R02473, EC 6.3.2.1). Catalysed by pantoate--beta-alanine ligase: GT972_04385.

[Reaction sequence 7]
(1) Pantothenate => D-4'-Phosphopantothenate. ATP + Pantothenate <=> ADP + D-4'-Phosphopantothenate (R03018, EC 2.7.1.33). Catalysed by type III pantothenate kinase: GT972_10335.
(2) D-4'-Phosphopantothenate => (R)-4'-Phosphopantothenoyl-L-cysteine. CTP + D-4'-Phosphopantothenate + L-Cysteine <=> CMP + Diphosphate + (R)-4'-Phosphopantothenoyl-L-cysteine (R04231, EC 6.3.2.5). Catalysed by phosphopantothenoylcysteine decarboxylase / phosphopantothenate---cysteine ligase: coaBC (GT972_11305).
(3) (R)-4'-Phosphopantothenoyl-L-cysteine => Pantetheine 4'-phosphate. (R)-4'-Phosphopantothenoyl-L-cysteine <=> Pantetheine 4'-phosphate + CO2 (R03269, EC 4.1.1.36). Catalysed by phosphopantothenoylcysteine decarboxylase / phosphopantothenate---cysteine ligase: coaBC.
(4) Pantetheine 4'-phosphate => Dephospho-CoA. ATP + Pantetheine 4'-phosphate <=> Diphosphate + Dephospho-CoA (R03035, EC 2.7.7.3). Catalysed by pantetheine-phosphate adenylyltransferase: coaD (GT972_03375).
(5) Dephospho-CoA => CoA. ATP + Dephospho-CoA <=> ADP + CoA (R00130, EC 2.7.1.24). Catalysed by dephospho-CoA kinase: GT972_13655.

[Reaction sequence 8]
(1) Pimeloyl-[acyl-carrier protein] => 8-Amino-7-oxononanoate. Pimeloyl-[acyl-carrier protein] + L-Alanine <=> 8-Amino-7-oxononanoate + Acyl-carrier protein + CO2 (R10124, EC 2.3.1.47). Catalysed by 8-amino-7-oxononanoate synthase: bioF (GT972_09895).
(2) New starting compound: Pimeloyl-CoA => 8-Amino-7-oxononanoate. Pimeloyl-CoA + L-Alanine <=> 8-Amino-7-oxononanoate + CoA + CO2 (R03210, EC 2.3.1.47). Catalysed by 8-amino-7-oxononanoate synthase: bioF.
(3) 8-Amino-7-oxononanoate => 7,8-Diaminononanoate. S-Adenosyl-L-methionine + 8-Amino-7-oxononanoate <=> S-Adenosyl-4-methylthio-2-oxobutanoate + 7,8-Diaminononanoate (R03231, EC 2.6.1.62). Catalysed by adenosylmethionine---8-amino-7-oxononanoate aminotransferase: GT972_08240.
(4) 7,8-Diaminononanoate => Dethiobiotin. ATP + 7,8-Diaminononanoate + CO2 <=> ADP + Orthophosphate + Dethiobiotin (R03182, EC 6.3.3.3). Catalysed by dethiobiotin synthetase: bioD (GT972_09890).
(5) Dethiobiotin => Biotin. Dethiobiotin + Sulfur donor + 2 S-Adenosyl-L-methionine + 2 e- + 2 H+ <=> Biotin + 2 L-Methionine + 2 5'-Deoxyadenosine (R01078, EC 2.8.1.6). Catalysed by biotin synthase: bioB (GT972_09900).

[Reaction sequence 9]
(1) IMP => N6-(1,2-Dicarboxyethyl)-AMP. GTP + IMP + L-Aspartate <=> GDP + Orthophosphate + N6-(1,2-Dicarboxyethyl)-AMP (R01135, EC 6.3.4.4). Catalysed by adenylosuccinate synthase: GT972_05115.
(2) N6-(1,2-Dicarboxyethyl)-AMP => AMP. N6-(1,2-Dicarboxyethyl)-AMP <=> Fumarate + AMP (R01083, EC 4.3.2.2). Catalysed by adenylosuccinate lyase: purB (GT972_07095).
(3) AMP => ADP. ATP + AMP <=> 2 ADP (R00127, EC 2.7.4.3). Catalysed by adenylate kinase: GT972_15055.
(4) ADP => ATP. ATP + NDP <=> ADP + Nucleoside triphosphate (R00331, EC 2.7.4.6). Catalysed by nucleoside-diphosphate kinase: GT972_05955.

[Reaction sequence 10]
(1) Octanoyl-[acp] => [Lipoyl-carrier protein E2]-N6-octanoyl-L-lysine. Octanoyl-[acp] + Lipoyl-carrier protein E2 <=> [Lipoyl-carrier protein E2]-N6-octanoyl-L-lysine + Acyl-carrier protein (R12427, EC 2.3.1.181). Catalysed by lipoyl(octanoyl) transferase: lipB (GT972_10530).
(2) [Lipoyl-carrier protein E2]-N6-octanoyl-L-lysine => Enzyme N6-(dihydrolipoyl)lysine. [Lipoyl-carrier protein E2]-N6-octanoyl-L-lysine + [Fe-S] cluster scaffold protein carrying a [4Fe-4S]2+ cluster + 2 S-Adenosyl-L-methionine + 2 Reduced [2Fe-2S] ferredoxin + 8 H+ <=> Enzyme N6-(dihydrolipoyl)lysine + [Fe-S] cluster scaffold protein + 2 Hydrogen sulfide + 4 Fe2+ + 2 L-Methionine + 2 5'-Deoxyadenosine + 2 Oxidized [2Fe-2S] ferredoxin (R12423, EC 2.8.1.8). Catalysed by lipoyl synthase: lipA (GT972_08100), lipA (GT972_14955).
(3) From the substrate of step 1: Octanoyl-[acp] => [Glycine cleavage system H]-N6-octanoyl-L-lysine. Octanoyl-[acp] + Glycine cleavage system H <=> [Glycine cleavage system H]-N6-octanoyl-L-lysine + Acyl-carrier protein (R12428, EC 2.3.1.181). Catalysed by lipoyl(octanoyl) transferase: lipB.
(4) [Glycine cleavage system H]-N6-octanoyl-L-lysine => Dihydrolipoylprotein. [Glycine cleavage system H]-N6-octanoyl-L-lysine + [Fe-S] cluster scaffold protein carrying a [4Fe-4S]2+ cluster + 2 S-Adenosyl-L-methionine + 2 Reduced [2Fe-2S] ferredoxin + 8 H+ <=> Dihydrolipoylprotein + [Fe-S] cluster scaffold protein + 2 Hydrogen sulfide + 4 Fe2+ + 2 L-Methionine + 2 5'-Deoxyadenosine + 2 Oxidized [2Fe-2S] ferredoxin (R12424, EC 2.8.1.8). Catalysed by lipoyl synthase: lipA.

[Reaction sequence 11]
(1) L-Glutamate => gamma-L-Glutamyl-L-cysteine. ATP + L-Glutamate + L-Cysteine <=> ADP + Orthophosphate + gamma-L-Glutamyl-L-cysteine (R00894, EC 6.3.2.2). Catalysed by glutamate---cysteine ligase: gshA (GT972_04590).
(2) gamma-L-Glutamyl-L-cysteine => Glutathione. ATP + gamma-L-Glutamyl-L-cysteine + Glycine <=> ADP + Orthophosphate + Glutathione (R00497, EC 6.3.2.3). Catalysed by glutathione synthase: gshB (GT972_04585).

[Reaction sequence 12 (genes listed for only part of it)]
(1) GTP => 2,5-Diamino-6-(5-phospho-D-ribosylamino)pyrimidin-4(3H)-one. GTP + 4 H2O <=> Formate + 2,5-Diamino-6-(5-phospho-D-ribosylamino)pyrimidin-4(3H)-one + 2 Orthophosphate (R00425, EC 3.5.4.25). Catalysed by GTP cyclohydrolase II: ribA (GT972_08290); 3,4-dihydroxy 2-butanone 4-phosphate synthase / GTP cyclohydrolase II: ribB (GT972_06840).
(2) 2,5-Diamino-6-(5-phospho-D-ribosylamino)pyrimidin-4(3H)-one => 5-Amino-6-(5'-phosphoribosylamino)uracil. 2,5-Diamino-6-(5-phospho-D-ribosylamino)pyrimidin-4(3H)-one + H2O <=> 5-Amino-6-(5'-phosphoribosylamino)uracil + Ammonia (R03459, EC 3.5.4.26). Catalysed by diaminohydroxyphosphoribosylaminopyrimidine deaminase / 5-amino-6-(5-phosphoribosylamino)uracil reductase: ribD (GT972_06850).
(3) 5-Amino-6-(5'-phosphoribosylamino)uracil => 5-Amino-6-(5'-phospho-D-ribitylamino)uracil. 5-Amino-6-(5'-phospho-D-ribitylamino)uracil + NADP+ <=> 5-Amino-6-(5'-phosphoribosylamino)uracil + NADPH + H+ (R03458, EC 1.1.1.193). Catalysed by diaminohydroxyphosphoribosylaminopyrimidine deaminase / 5-amino-6-(5-phosphoribosylamino)uracil reductase: ribD.
(4) 5-Amino-6-(5'-phospho-D-ribitylamino)uracil => 5-Amino-6-(1-D-ribitylamino)uracil. Reaction R07280. No gene is listed for this step.
(5) New starting compound: D-Ribulose 5-phosphate => L-3,4-Dihydroxybutan-2-one 4-phosphate. D-Ribulose 5-phosphate <=> L-3,4-Dihydroxybutan-2-one 4-phosphate + Formate (R07281, EC 4.1.99.12). Catalysed by 3,4-dihydroxy 2-butanone 4-phosphate synthase / GTP cyclohydrolase II: ribB.
(6) 5-Amino-6-(1-D-ribitylamino)uracil + L-3,4-Dihydroxybutan-2-one 4-phosphate => 6,7-Dimethyl-8-(D-ribityl)lumazine. 5-Amino-6-(1-D-ribitylamino)uracil + L-3,4-Dihydroxybutan-2-one 4-phosphate <=> 6,7-Dimethyl-8-(D-ribityl)lumazine + 2 H2O + Orthophosphate (R04457, EC 2.5.1.78). Catalysed by 6,7-dimethyl-8-ribityllumazine synthase: GT972_06835.
(7) 6,7-Dimethyl-8-(D-ribityl)lumazine => Riboflavin. 2 6,7-Dimethyl-8-(D-ribityl)lumazine <=> Riboflavin + 5-Amino-6-(1-D-ribitylamino)uracil (R00066, EC 2.5.1.9). Catalysed by riboflavin synthase: GT972_06845.
(8) Riboflavin => FMN. ATP + Riboflavin <=> ADP + FMN (R00549, EC 2.7.1.26). Catalysed by riboflavin kinase / FMN adenylyltransferase: GT972_06945.
(9) FMN => FAD. ATP + FMN <=> Diphosphate + FAD (R00161, EC 2.7.7.2). Catalysed by riboflavin kinase / FMN adenylyltransferase: GT972_06945.

[Reaction sequence 13 (genes listed for only part of it)]
(1) Chorismate <=> 4-Hydroxybenzoate. 4-Hydroxybenzoate + Pyruvate <=> Chorismate (R01302, EC 4.1.3.40). Catalysed by chorismate lyase / 3-hydroxybenzoate synthase: GT972_11080.
(2) 4-Hydroxybenzoate + all-trans-Polyprenyl diphosphate => 4-Hydroxy-3-polyprenylbenzoate. all-trans-Polyprenyl diphosphate + 4-Hydroxybenzoate <=> 4-Hydroxy-3-polyprenylbenzoate + Diphosphate (R05000, EC 2.5.1.39). Catalysed by 4-hydroxybenzoate polyprenyltransferase: GT972_09825.
(3) 4-Hydroxy-3-polyprenylbenzoate => 2-Polyprenylphenol. Reaction R04985. No gene is listed for this step.
(4) 2-Polyprenylphenol => 2-Polyprenyl-6-hydroxyphenol. 2-Polyprenylphenol + NADPH + H+ + Oxygen <=> 2-Polyprenyl-6-hydroxyphenol + NADP+ + H2O (R08768, EC 1.14.13.240). Catalysed by 2-polyprenylphenol 6-hydroxylase: GT972_08205.
(5) 2-Polyprenyl-6-hydroxyphenol => 2-Polyprenyl-6-methoxyphenol. 2-Polyprenyl-6-hydroxyphenol + S-Adenosyl-L-methionine <=> 2-Polyprenyl-6-methoxyphenol + S-Adenosyl-L-homocysteine (R08769, EC 2.1.1.222). Catalysed by 2-polyprenyl-6-hydroxyphenyl methylase / 3-demethylubiquinone-9 3-methyltransferase: ubiG (GT972_04220).
(6) 2-Polyprenyl-6-methoxyphenol => 2-Methoxy-6-all-trans-polyprenyl-1,4-benzoquinol. 2-Polyprenyl-6-methoxyphenol + Oxygen <=> 2-Methoxy-6-all-trans-polyprenyl-1,4-benzoquinol + H2O (R12658, EC 1.14.13.-). Catalysed by 2-octaprenyl-6-methoxyphenol hydroxylase: GT972_08210.
(7) 2-Methoxy-6-all-trans-polyprenyl-1,4-benzoquinol => 5-Methoxy-2-methyl-3-(all-trans-polyprenyl)benzene-1,4-diol. S-Adenosyl-L-methionine + 2-Methoxy-6-all-trans-polyprenyl-1,4-benzoquinol <=> S-Adenosyl-L-homocysteine + 5-Methoxy-2-methyl-3-(all-trans-polyprenyl)benzene-1,4-diol (R09737, EC 2.1.1.201). Catalysed by demethylmenaquinone methyltransferase / 2-methoxy-6-polyprenyl-1,4-benzoquinol methylase: ubiE (GT972_10370).
(8) 5-Methoxy-2-methyl-3-(all-trans-polyprenyl)benzene-1,4-diol => 3-Demethylubiquinol. 5-Methoxy-2-methyl-3-(all-trans-polyprenyl)benzene-1,4-diol + Reduced acceptor + Oxygen <=> 3-Demethylubiquinol + Acceptor + H2O (R12067, EC 1.14.99.60). Catalysed by 3-demethoxyubiquinol 3-hydroxylase: coq7 (GT972_07445).
(9) 3-Demethylubiquinol => Ubiquinol. S-Adenosyl-L-methionine + 3-Demethylubiquinol <=> S-Adenosyl-L-homocysteine + Ubiquinol (R12657, EC 2.1.1.64). Catalysed by 2-polyprenyl-6-hydroxyphenyl methylase / 3-demethylubiquinone-9 3-methyltransferase: ubiG.

[Reaction sequence 14 (genes listed for only part of it)]
(1) Malonyl-[acyl-carrier protein] => Malonyl-[acp] methyl ester. Reaction R09543. No gene is listed for this step.
(2) Malonyl-[acp] methyl ester => 3-Ketoglutaryl-[acp] methyl ester. Malonyl-[acp] methyl ester + Malonyl-[acyl-carrier protein] <=> 3-Ketoglutaryl-[acp] methyl ester + CO2 + Acyl-carrier protein (R10115, EC 2.3.1.179). Catalysed by 3-oxoacyl-[acyl-carrier-protein] synthase II: fabF (GT972_04485).
(3) 3-Ketoglutaryl-[acp] methyl ester => 3-Hydroxyglutaryl-[acp] methyl ester. 3-Ketoglutaryl-[acp] methyl ester + NADPH + H+ <=> 3-Hydroxyglutaryl-[acp] methyl ester + NADP+ (R10116, EC 1.1.1.100). Catalysed by 3-oxoacyl-[acyl-carrier protein] reductase: fabG (GT972_04475), GT972_08295.
(4) 3-Hydroxyglutaryl-[acp] methyl ester => Enoylglutaryl-[acp] methyl ester. 3-Hydroxyglutaryl-[acp] methyl ester <=> Enoylglutaryl-[acp] methyl ester + H2O (R10117, EC 4.2.1.59). Catalysed by 3-hydroxyacyl-[acyl-carrier-protein] dehydratase: fabZ (GT972_01650).
(5) Enoylglutaryl-[acp] methyl ester => Glutaryl-[acp] methyl ester. Enoylglutaryl-[acp] methyl ester + NADPH + H+ <=> Glutaryl-[acp] methyl ester + NADP+ (R10118, EC 1.3.1.10). Catalysed by enoyl-[acyl-carrier protein] reductase I: GT972_02975.
(6) Glutaryl-[acp] methyl ester => 3-Ketopimeloyl-[acp] methyl ester. Glutaryl-[acp] methyl ester + Malonyl-[acyl-carrier protein] <=> 3-Ketopimeloyl-[acp] methyl ester + CO2 + Acyl-carrier protein (R10119, EC 2.3.1.179). Catalysed by 3-oxoacyl-[acyl-carrier-protein] synthase II: fabF.
(7) 3-Ketopimeloyl-[acp] methyl ester => 3-Hydroxypimeloyl-[acp] methyl ester. 3-Ketopimeloyl-[acp] methyl ester + NADPH + H+ <=> 3-Hydroxypimeloyl-[acp] methyl ester + NADP+ (R10120, EC 1.1.1.100). Catalysed by 3-oxoacyl-[acyl-carrier protein] reductase: fabG, GT972_08295.
(8) 3-Hydroxypimeloyl-[acp] methyl ester => Enoylpimeloyl-[acp] methyl ester. 3-Hydroxypimeloyl-[acp] methyl ester <=> Enoylpimeloyl-[acp] methyl ester + H2O (R10121, EC 4.2.1.59). Catalysed by 3-hydroxyacyl-[acyl-carrier-protein] dehydratase: fabZ.
(9) Enoylpimeloyl-[acp] methyl ester => Pimeloyl-[acyl-carrier protein] methyl ester. Enoylpimeloyl-[acp] methyl ester + NADPH + H+ <=> Pimeloyl-[acyl-carrier protein] methyl ester + NADP+ (R10122, EC 1.3.1.10). Catalysed by enoyl-[acyl-carrier protein] reductase I: GT972_02975.
(10) Pimeloyl-[acyl-carrier protein] methyl ester => Pimeloyl-[acyl-carrier protein]. Reaction R09725. No gene is listed for this step.

[Reaction sequence 15]
(1) L-Glutamine => Carbamoyl phosphate. 2 ATP + L-Glutamine + HCO3- + H2O <=> 2 ADP + Orthophosphate + L-Glutamate + Carbamoyl phosphate (R00575, EC 6.3.5.5). Catalysed by carbamoyl-phosphate synthase large subunit: carB (GT972_04795); carbamoyl-phosphate synthase small subunit: carA (GT972_04790).
(2) Carbamoyl phosphate => N-Carbamoyl-L-aspartate. Carbamoyl phosphate + L-Aspartate <=> Orthophosphate + N-Carbamoyl-L-aspartate (R01397, EC 2.1.3.2). Catalysed by aspartate carbamoyltransferase catalytic subunit: GT972_04555.
(3) N-Carbamoyl-L-aspartate => (S)-Dihydroorotate. (S)-Dihydroorotate + H2O <=> N-Carbamoyl-L-aspartate (R01993, EC 3.5.2.3). Catalysed by dihydroorotase: GT972_04550, GT972_04655.
(4) (S)-Dihydroorotate => Orotate. (S)-Dihydroorotate + Quinone <=> Orotate + Hydroquinone (R01868, EC 1.3.5.2). Catalysed by dihydroorotate dehydrogenase: GT972_08280.
(5) Orotate + 5-Phospho-alpha-D-ribose 1-diphosphate => Orotidine 5'-phosphate. Orotidine 5'-phosphate + Diphosphate <=> Orotate + 5-Phospho-alpha-D-ribose 1-diphosphate (R01870, EC 2.4.2.10). Catalysed by orotate phosphoribosyltransferase: pyrE (GT972_11450).
(6) Orotidine 5'-phosphate => UMP. Orotidine 5'-phosphate <=> UMP + CO2 (R00965, EC 4.1.1.23). Catalysed by orotidine-5'-phosphate decarboxylase: pyrF (GT972_11065).

[Reaction sequence 16 (genes listed for only part of it)]
(1) Sulfur-carrier protein => Adenylyl-[sulfur-carrier protein]. Reaction R07459. No gene is listed for this step.
(2) Adenylyl-[sulfur-carrier protein] => Thiocarboxy-[sulfur-carrier protein]. Reaction R07461. No gene is listed for this step.
(3) New starting compound: L-Tyrosine => Iminoglycine. Reaction R10246. No gene is listed for this step.
(4) 1-Deoxy-D-xylulose 5-phosphate + Iminoglycine + Thiocarboxy-[sulfur-carrier protein] => 2-[(2R,5Z)-2-Carboxy-4-methylthiazol-5(2H)-ylidene]ethyl phosphate. 1-Deoxy-D-xylulose 5-phosphate + Iminoglycine + Thiocarboxy-[sulfur-carrier protein] <=> 2-[(2R,5Z)-2-Carboxy-4-methylthiazol-5(2H)-ylidene]ethyl phosphate + Sulfur-carrier protein + 2 H2O (R10247, EC 2.8.1.10). Catalysed by thiazole synthase: GT972_11395.
(5) 2-[(2R,5Z)-2-Carboxy-4-methylthiazol-5(2H)-ylidene]ethyl phosphate => 2-(2-Carboxy-4-methylthiazol-5-yl)ethyl phosphate. Reaction R09977. No gene is listed for this step.
(6) New starting compound: Aminoimidazole ribotide => 4-Amino-2-methyl-5-(phosphooxymethyl)pyrimidine. Aminoimidazole ribotide + S-Adenosyl-L-methionine <=> 4-Amino-2-methyl-5-(phosphooxymethyl)pyrimidine + 5'-Deoxyadenosine + L-Methionine + Formate + CO (R03472, EC 4.1.99.17). Catalysed by phosphomethylpyrimidine synthase: thiC (GT972_12315).
(7) 4-Amino-2-methyl-5-(phosphooxymethyl)pyrimidine => 4-Amino-5-hydroxymethyl-2-methylpyrimidine diphosphate. ATP + 4-Amino-2-methyl-5-(phosphooxymethyl)pyrimidine <=> ADP + 4-Amino-5-hydroxymethyl-2-methylpyrimidine diphosphate (R04509, EC 2.7.4.7). Catalysed by hydroxymethylpyrimidine/phosphomethylpyrimidine kinase: thiD (GT972_00755).
(8) 4-Amino-5-hydroxymethyl-2-methylpyrimidine diphosphate + 2-(2-Carboxy-4-methylthiazol-5-yl)ethyl phosphate => Thiamin monophosphate. 4-Amino-5-hydroxymethyl-2-methylpyrimidine diphosphate + 2-(2-Carboxy-4-methylthiazol-5-yl)ethyl phosphate <=> Thiamin monophosphate + Diphosphate + CO2 (R10712, EC 2.5.1.3). Catalysed by thiamine-phosphate pyrophosphorylase: GT972_00750.
(9) Thiamin monophosphate => Thiamin diphosphate. ATP + Thiamin monophosphate <=> ADP + Thiamin diphosphate (R00617, EC 2.7.4.16). Catalysed by thiamine-monophosphate kinase: thiL (GT972_06825).

[Reaction sequence 17 (genes listed for only part of it)]
(1) D-Erythrose 4-phosphate <=> 4-Phospho-D-erythronate. Reaction R01825. No gene is listed for this step.
(2) 4-Phospho-D-erythronate <=> 2-Oxo-3-hydroxy-4-phosphobutanoate. Reaction R04210. No gene is listed for this step.
(3) 2-Oxo-3-hydroxy-4-phosphobutanoate <=> O-Phospho-4-hydroxy-L-threonine. O-Phospho-4-hydroxy-L-threonine + 2-Oxoglutarate <=> 2-Oxo-3-hydroxy-4-phosphobutanoate + L-Glutamate (R05085, EC 2.6.1.52). Catalysed by phosphoserine aminotransferase: serC (GT972_05270).
(4) O-Phospho-4-hydroxy-L-threonine => 2-Amino-3-oxo-4-phosphonooxybutyrate. O-Phospho-4-hydroxy-L-threonine + NAD+ <=> 2-Amino-3-oxo-4-phosphonooxybutyrate + NADH + H+ (R05681, EC 1.1.1.262). Catalysed by 4-hydroxythreonine-4-phosphate dehydrogenase: pdxA (GT972_10245).
(5) 2-Amino-3-oxo-4-phosphonooxybutyrate => 3-Amino-2-oxopropyl phosphate. 2-Amino-3-oxo-4-phosphonooxybutyrate <=> 3-Amino-2-oxopropyl phosphate + CO2 (R07406, EC 1.1.1.262). Catalysed by 4-hydroxythreonine-4-phosphate dehydrogenase: pdxA.
(6) 3-Amino-2-oxopropyl phosphate => Pyridoxine phosphate. 3-Amino-2-oxopropyl phosphate + 1-Deoxy-D-xylulose 5-phosphate <=> Pyridoxine phosphate + Orthophosphate + 2 H2O (R05838, EC 2.6.99.2). Catalysed by pyridoxine 5-phosphate synthase: pdxJ (GT972_06410).
(7) Pyridoxine phosphate => Pyridoxal phosphate. Pyridoxine phosphate + Oxygen <=> Hydrogen peroxide + Pyridoxal phosphate (R00278, EC 1.4.3.5). Catalysed by pyridoxamine 5'-phosphate oxidase: pdxH (GT972_07940).

[Reaction sequence 18 (genes listed for only part of it)]
(1) Tetrahydrofolate => 5,10-Methylenetetrahydrofolate. 5,10-Methylenetetrahydrofolate + Glycine + H2O <=> Tetrahydrofolate + L-Serine (R00945, EC 2.1.2.1). Catalysed by glycine hydroxymethyltransferase: GT972_06860.
(2) 5,10-Methylenetetrahydrofolate <=> 5,10-Methenyltetrahydrofolate. 5,10-Methylenetetrahydrofolate + NADP+ <=> 5,10-Methenyltetrahydrofolate + NADPH (R01220, EC 1.5.1.5). Catalysed by methylenetetrahydrofolate dehydrogenase (NADP+) / methenyltetrahydrofolate cyclohydrolase: folD (GT972_00010).
(3) 5,10-Methenyltetrahydrofolate <=> 10-Formyltetrahydrofolate. 5,10-Methenyltetrahydrofolate + H2O <=> 10-Formyltetrahydrofolate + H+ (R01655, EC 3.5.4.9). Catalysed by methylenetetrahydrofolate dehydrogenase (NADP+) / methenyltetrahydrofolate cyclohydrolase: folD.
(4) 10-Formyltetrahydrofolate => Tetrahydrofolate. Reaction R00943. No gene is listed for this step.

[Further reactions]
1,4-Dihydroxy-2-naphthoyl-CoA => 1,4-Dihydroxy-2-naphthoate. 1,4-Dihydroxy-2-naphthoyl-CoA + H2O <=> 1,4-Dihydroxy-2-naphthoate + CoA (R07262, EC 3.1.2.28). Catalysed by 1,4-dihydroxy-2-naphthoyl-CoA hydrolase: GT972_14190.
Demethylmenaquinol => Menaquinol. Demethylmenaquinol + S-Adenosyl-L-methionine <=> Menaquinol + S-Adenosyl-L-homocysteine (R09736, EC 2.1.1.163). Catalysed by demethylmenaquinone methyltransferase / 2-methoxy-6-polyprenyl-1,4-benzoquinol methylase: ubiE.
Cob(II)yrinate a,c diamide => Adenosyl cobyrinate a,c diamide. 2 ATP + 2 Cob(II)yrinate a,c diamide + [Reduced NADPH---hemoprotein reductase] <=> 2 Triphosphate + 2 Adenosyl cobyrinate a,c diamide + [Oxidized NADPH---hemoprotein reductase] (R12184, EC 2.5.1.17). Catalysed by cob(I)alamin adenosyltransferase: GT972_13330.
Adenosyl cobyrinate hexaamide => Adenosyl cobinamide. ATP + Adenosyl cobyrinate hexaamide + (R)-1-Aminopropan-2-ol <=> ADP + Orthophosphate + Adenosyl cobinamide (R07302, EC 6.3.1.10). Catalysed by adenosylcobinamide-phosphate synthase: ampE (GT972_10300).
Adenosyl cobyrinate hexaamide => Adenosyl cobinamide phosphate. Adenosyl cobyrinate hexaamide + D-1-Aminopropan-2-ol O-phosphate + ATP <=> Adenosyl cobinamide phosphate + ADP + Orthophosphate (R06529, EC 6.3.1.10). Catalysed by adenosylcobinamide-phosphate synthase: ampE.
Coproporphyrin III => Fe-coproporphyrin III. Fe-coproporphyrin III + 2 H+ <=> Coproporphyrin III + Fe2+ (R11329, EC 4.99.1.9). Catalysed by protoporphyrin/coproporphyrin ferrochelatase: GT972_08000.
D-Glucose 1-phosphate => UDP-glucose. UTP + D-Glucose 1-phosphate <=> Diphosphate + UDP-glucose (R00289, EC 2.7.7.9). Catalysed by UTP--glucose-1-phosphate uridylyltransferase: galU (GT972_00065).
UDP-glucose => UDP-glucuronate. UDP-glucose + H2O + 2 NAD+ <=> UDP-glucuronate + 2 NADH + 2 H+ (R00286, EC 1.1.1.22). Catalysed by UDPglucose 6-dehydrogenase: GT972_03985.
3-Aminopropanal => beta-Alanine. 3-Aminopropanal + NAD+ + H2O <=> beta-Alanine + NADH + H+ (R00904, EC 1.2.1.3). Catalysed by aldehyde dehydrogenase (NAD+): GT972_06265, GT972_06270.
8-Amino-7-(carboxyamino)nonanoate => Dethiobiotin. 8-Amino-7-(carboxyamino)nonanoate + ATP <=> Dethiobiotin + ADP + Orthophosphate (R12934, EC 6.3.3.3). Catalysed by dethiobiotin synthetase: bioD.
4-Amino-4-deoxychorismate => 4-Aminobenzoate. 4-Amino-4-deoxychorismate <=> 4-Aminobenzoate + Pyruvate (R05553, EC 4.1.3.38). Catalysed by 4-amino-4-deoxychorismate lyase: pabC (GT972_04495).
Phylloquinone => Phylloquinol. Phylloquinone + NADH + H+ <=> Phylloquinol + NAD+ (R03816, EC 1.6.5.2). Catalysed by NAD(P)H dehydrogenase (quinone): GT972_03395.
Heme => Heme O. Heme + H2O + trans,trans-Farnesyl diphosphate <=> Heme O + Diphosphate (R07411, EC 2.5.1.141). Catalysed by heme o synthase: GT972_09840.
Heme O => Heme A. Heme O + H2O + 2 Acceptor <=> Heme A + 2 Reduced acceptor (R07412, EC 1.17.99.9). Catalysed by heme a synthase: GT972_09845.
GTP => 7,8-Dihydroneopterin 3'-triphosphate. GTP + H2O <=> 7,8-Dihydroneopterin 3'-triphosphate + Formate (R00424, EC 3.5.4.16). Catalysed by GTP cyclohydrolase IA: GT972_06735.
4-Methyl-5-(2-phosphooxyethyl)thiazole + 4-Amino-5-hydroxymethyl-2-methylpyrimidine diphosphate => Thiamin monophosphate. 4-Amino-5-hydroxymethyl-2-methylpyrimidine diphosphate + 4-Methyl-5-(2-phosphooxyethyl)thiazole <=> Diphosphate + Thiamin monophosphate (R03223, EC 2.5.1.3). Catalysed by thiamine-phosphate pyrophosphorylase: GT972_00750.
Menaquinone => Menaquinol. Menaquinone + H+ + NADH <=> Menaquinol + NAD+ (R02964, EC 1.6.5.2). Catalysed by NAD(P)H dehydrogenase (quinone): GT972_03395.
NAD+ => NADP+. ATP + NAD+ <=> ADP + NADP+ (R00104, EC 2.7.1.23). Catalysed by NAD+ kinase: GT972_04140.
Dihydrofolate <=> Folate. Dihydrofolate + NAD+ <=> Folate + NADH + H+ (R02235, EC 1.5.1.3). Catalysed by dihydrofolate reductase: GT972_07465.
Folate => Tetrahydrofolate. Tetrahydrofolate + 2 NAD+ <=> Folate + 2 NADH + 2 H+ (R00937, EC 1.5.1.3). Catalysed by dihydrofolate reductase: GT972_07465.
Tetrahydrofolate <=> THF-L-glutamate. ATP + Tetrahydrofolate + L-Glutamate <=> ADP + Orthophosphate + THF-L-glutamate (R00942, EC 6.3.2.17). Catalysed by dihydrofolate synthase / folylpolyglutamate synthase: folC.
Folate => Tetrahydrofolate. Tetrahydrofolate + 2 NADP+ <=> Folate + 2 NADPH + 2 H+ (R00940, EC 1.5.1.3). Catalysed by dihydrofolate reductase: GT972_07465.
Dihydrofolate <=> Folate. Dihydrofolate + NADP+ <=> Folate + NADPH + H+ (R02236, EC 1.5.1.3). Catalysed by dihydrofolate reductase: GT972_07465.
4-Amino-5-hydroxymethyl-2-methylpyrimidine => 4-Amino-2-methyl-5-(phosphooxymethyl)pyrimidine. ATP + 4-Amino-5-hydroxymethyl-2-methylpyrimidine <=> ADP + 4-Amino-2-methyl-5-(phosphooxymethyl)pyrimidine (R03471, EC 2.7.1.49). Catalysed by hydroxymethylpyrimidine/phosphomethylpyrimidine kinase: thiD.
Enzyme N6-(dihydrolipoyl)lysine <=> Enzyme N6-(lipoyl)lysine. Enzyme N6-(dihydrolipoyl)lysine + NAD+ <=> Enzyme N6-(lipoyl)lysine + NADH + H+ (R07618, EC 1.8.1.4). Catalysed by dihydrolipoyl dehydrogenase: lpdA (GT972_00355).
Pyridoxal <=> Pyridoxal phosphate. ATP + Pyridoxal <=> ADP + Pyridoxal phosphate (R00174, EC 2.7.1.35). Catalysed by pyridoxine kinase: pdxK (GT972_02905).
L-Methionine => S-Adenosyl-L-methionine. Orthophosphate + Diphosphate + S-Adenosyl-L-methionine <=> ATP + L-Methionine + H2O (R00177, EC 2.5.1.6). Catalysed by S-adenosylmethionine synthetase: GT972_10085.
Cob(I)alamin => Cobamide coenzyme. ATP + Cob(I)alamin <=> Triphosphate + Cobamide coenzyme (R01492, EC 2.5.1.17). Catalysed by cob(I)alamin adenosyltransferase: GT972_13330.
Biopterin => Tetrahydrobiopterin. Tetrahydrobiopterin + 2 NADP+ <=> Biopterin + 2 NADPH + 2 H+ (R01812, EC 1.5.1.33). Catalysed by pteridine reductase: GT972_11245.
Pyridoxine <=> Pyridoxine phosphate. ATP + Pyridoxine <=> ADP + Pyridoxine phosphate (R01909, EC 2.7.1.35). Catalysed by pyridoxine kinase: pdxK.
L-Cysteine => [Enzyme]-S-sulfanylcysteine. [Enzyme]-cysteine + L-Cysteine <=> [Enzyme]-S-sulfanylcysteine + L-Alanine (R07460, EC 2.8.1.7). Catalysed by cysteine desulfurase: GT972_06150, GT972_06865.
Biopterin => 7,8-Dihydrobiopterin. 7,8-Dihydrobiopterin + NADP+ <=> Biopterin + NADPH + H+ (R12644, EC 1.5.1.33). Catalysed by pteridine reductase: GT972_11245.
7,8-Dihydrobiopterin => Tetrahydrobiopterin. Tetrahydrobiopterin + NADP+ <=> 7,8-Dihydrobiopterin + NADPH + H+ (R11765, EC 1.5.1.3, 1.5.1.33). Catalysed by dihydrofolate reductase: GT972_07465; pteridine reductase: GT972_11245.
THF-polyglutamate <=> THF-polyglutamate. ATP + THF-polyglutamate(n) + L-Glutamate <=> ADP + Orthophosphate + THF-polyglutamate(n+1) (R04241, EC 6.3.2.17). Catalysed by dihydrofolate synthase / folylpolyglutamate synthase: folC.

The pathway described above: Biosynthesis of cofactors - Sinimarinibacterium sp. NLF-5-8
KEGG pathway sini01240
Class: Pathway map

[Modules complete in this genome]
Tetrahydrofolate biosynthesis, GTP => THF (M00126)
Adenine ribonucleotide biosynthesis, IMP => ADP,ATP (M00049)
Pyrimidine ribonucleotide biosynthesis, UMP => UDP/UTP,CDP/CTP (M00052)
NAD biosynthesis, aspartate => quinolinate => NAD (M00115)
Glutathione biosynthesis, glutamate => glutathione (M00118)
Pantothenate biosynthesis, valine/L-aspartate => pantothenate (M00119)
Coenzyme A biosynthesis, pantothenate => CoA (M00120)
Heme biosynthesis, plants and bacteria, glutamate => heme (M00121)
Biotin biosynthesis, pimeloyl-ACP/CoA => biotin (M00123)
Siroheme biosynthesis, glutamyl-tRNA => siroheme (M00846)
Lipoic acid biosynthesis, plants and bacteria, octanoyl-ACP => dihydrolipoyl-E2/H (M00881)
